Ethylbenzene degradation in Burkholderia cenocepacia (strain HI2424)
Subsystem of Path2Models BMID000000141155, a genome-scale metabolic model of Burkholderia cenocepacia (strain HI2424). It holds 2 reactions and 7 genes.
The model assigns no subsystems; reactions are grouped by the KEGG pathway of their KEGG reaction, so a group may be only a fragment of its pathway. Arrows are two-way because the pipeline did not curate directions.

- CoA + 3-oxo-3-phenylpropionyl-CoA <=> acetyl-CoA(4-) + benzoyl-CoA in the intracellular. R05506 (EC 2.3.1.-, 2.3.1.16), encoded by Bcen2424_2719.
- H(+) + NADH(2-) + ethylbenzene + dioxygen <=> cis-1,2-dihydro-3-ethylcatechol + NAD(+) in the intracellular. R05440 (EC 1.14.12.-), encoded by Bcen2424_2680 or Bcen2424_2681 or Bcen2424_3777 or Bcen2424_3778 or Bcen2424_4699 or Bcen2424_4711.

Genes: Bcen2424_2719, Bcen2424_2680, Bcen2424_2681, Bcen2424_3777, Bcen2424_3778, Bcen2424_4699, Bcen2424_4711